Exchange and demand reactions in Roseburia hominis (metagenomic species pangenome msp_0071)
Subsystem of Gut microbiome atlas model msp_0071, a genome-scale metabolic model of Roseburia hominis (metagenomic species pangenome msp_0071). It holds 143 reactions.

Boundary reactions, boundary, both ways: Cl-; Cu2+; Mg; Ca2+; H2O; H2; Fe2+; fe3; L-Alanine; L-Arginine; L-Asparagine; L-Aspartate; L-Cysteine; L-Glutamate; L-Glutamine; L-Histidine; L-Isoleucine; L-Leucine; L-Lysine; L-Methionine; L-Phenylalanine; L-Threonine; L-Tryptophan; L-Tyrosine; L-Valine; Glycine; L-Proline; Mn2+; Co2+; Folate; H+; Zn2+; L-Serine.
Boundary reactions, boundary, enters the system: Sulfate; Phosphate; D-Glucose; Adenosine; AMP; Deoxyadenosine; Deoxycytidine; D-Ribose; Heme; HYXN; Inosine; LACT; L-Arabinose; Maltose; Niacin; Pyridoxal; Riboflavin; Thymidine; Thyminose; Uracil; Uridine; PAN; D-Fructose; D-Mannose; L-Rhamnose; beta D-Galactose; Starch; Melibiose.
Boundary reactions, boundary, closed by default: NH3; Nitrite; O2; Amylotriose; BIOT; Cytidine; Cytosine; D-Alanine; Deoxyguanosine; Deoxyinosine; Deoxyuridine; D-Serine; Glycerol; GSH; Guanine; Homocysteine; L-Inositol; Ornithine; PPi; XAN; 5'-Deoxyadenosine; Calomide; Carnosine; Cbl; Citrate; Cys-Gly; Glycolaldehyde; Maltohexaose; Methanol; N-Acetyl-D-glucosamine; PM; Putrescine; Salicin; Sorbitol; Spermidine; Sucrose; Taurine; Thiamin; TRHL; Ursin; Oxidized glutathione; Adenine; Nicotinamide; 4-Hydroxybenzoate; D-Glutamate; Nitrate; N-Acetyl-D-mannosamine; Siroheme; Menaquinone 7; 2-Demethylmenaquinone 8; Menaquinone 8; Ubiquinone-8; Neu5Ac; Nicotinamide ribonucleotide; 1,2-Diacyl-sn-glycerol dioctadecanoyl; Oxalate; L-Fucose; Arabinan; Amylose; Melitose; H2O2; NO; Sulfite; N2.
Boundary reactions, boundary, leaves the system: Biomass; Butyrate; D-Lactate; Ethanol; Formate; L-Lactate; Propionate; CO2; Acetate; Succinate; H2S; Acetaldehyde; Choline; Acetoacetate; Formaldehyde; Fumarate; indol; Isovaleric acid.